One subsystem of KBase model GCF_000018545.1, a genome-scale metabolic model of Sinorhizobium fredii NGR234: 4 reactions and 4 genes.
The model file names no subsystems; reactions are grouped by the subsystem or pathway that their identifiers have in BiGG, VMH, KEGG or MetaCyc, so a group may be only a fragment of its pathway.

- Succinyl-CoA + Naphthyl-2-methyl-succinic acid ⇌ Succinate + Naphthyl-2-methyl-succinyl-CoA in the cytosol. rxn04713 (EC 2.8.3.-), encoded by NGR_c33020.
- NADH + O2 + 2 H+ + 3-Methylsalicylate → H2O + NAD + CO2 + 3-Methylcatechol in the cytosol. salicylate,NADH:oxygen oxidoreductase (1-hydroxylating,decarboxylating) (EC 1.14.13.1), encoded by NGR_c13190 and NGR_b01290 and NGR_b07230.
- NADH + O2 + 2 H+ + m-Cresotic acid → H2O + NAD + CO2 + 4-Methylcatechol in the cytosol. salicylate,NADH:oxygen oxidoreductase (1-hydroxylating,decarboxylating) (EC 1.14.13.1), encoded by NGR_c13190 and NGR_b01290 and NGR_b07230.
- NADH + O2 + 2 H+ + 4-Hydroxymethylsalicylate → H2O + NAD + CO2 + 4-Hydroxymethylcatechol in the cytosol. salicylate,NADH:oxygen oxidoreductase (1-hydroxylating,decarboxylating) (EC 1.14.13.1), encoded by NGR_c13190 and NGR_b01290 and NGR_b07230.

Genes: NGR_c33020, NGR_c13190, NGR_b01290, NGR_b07230

Subsystem: Naphthalene degradation